KBase model GCF_000016185.1: Transport
Organism: Rhodospirillum centenum SW
49 reactions and 58 genes.
The model file names no subsystems; reactions are grouped by the subsystem or pathway that their identifiers have in BiGG, VMH, KEGG or MetaCyc, so a group may be only a fragment of its pathway.

reaction | equation | compartment | EC | gene rule | PMID
rxn05561_c0: Transport of dicarboxylates, extracellular | H+ [extracellular space] + Fumarate [extracellular space] <-> H+ [cytosol] + Fumarate [cytosol] | several | 2.A.56.-.- | RC1_RS08330 | -
rxn05654_c0: Transport of succinate, extracellular | Succinate [extracellular space] + H+ [extracellular space] <-> Succinate [cytosol] + H+ [cytosol] | several | 2.A.56.-.- | RC1_RS08330 | -
rxn05614_c0: L-methionine R-oxide transport via ABC system | H2O [cytosol] + ATP [cytosol] + L-methionine R-oxide [extracellular space] -> ADP [cytosol] + Phosphate [cytosol] + H+ [cytosol] + L-methionine R-oxide [cytosol] | several | - | RC1_RS16060 and RC1_RS16050 | -
rxn05542_c0: oligopeptide-transporting ATPase | H2O [cytosol] + ATP [cytosol] + L-alanylglycine [extracellular space] -> ADP [cytosol] + Phosphate [cytosol] + H+ [cytosol] + L-alanylglycine [cytosol] | several | 3.6.3.23, 3.A.1.5.- | RC1_RS16135 or RC1_RS16120 or (RC1_RS10630 and RC1_RS10615 and RC1_RS10620 and RC1_RS10625 and RC1_RS13265 and RC1_RS10610 and RC1_RS04560) | -
rxn05545_c0: Dipeptide transport via ABC system (ala-thr) | H2O [cytosol] + ATP [cytosol] + ala-L-Thr-L [extracellular space] -> ADP [cytosol] + Phosphate [cytosol] + H+ [cytosol] + ala-L-Thr-L [cytosol] | several | 3.A.1.5.- | RC1_RS16135 or RC1_RS16120 or (RC1_RS10630 and RC1_RS10615 and RC1_RS10620 and RC1_RS10625 and RC1_RS13265 and RC1_RS10610 and RC1_RS04560) | -
rxn11268_c0: phosphate ABC transporter permease protein | PPi [cytosol] + H+ [cytosol] -> PPi [extracellular space] + H+ [extracellular space] | several | - | RC1_RS00910 | -
rxn05541_c0: Dipeptide transport via ABC system (ala-glu) | H2O [cytosol] + ATP [cytosol] + ala-L-glu-L [extracellular space] -> ADP [cytosol] + Phosphate [cytosol] + H+ [cytosol] + ala-L-glu-L [cytosol] | several | 3.A.1.5.- | RC1_RS16135 or RC1_RS16120 or (RC1_RS10630 and RC1_RS10615 and RC1_RS10620 and RC1_RS10625 and RC1_RS13265 and RC1_RS10610 and RC1_RS04560) | -
rxn05647_c0: salicin transport via PEP:Pyr PTS | Phosphoenolpyruvate [cytosol] + Salicin [extracellular space] <-> Pyruvate [cytosol] + Salicin-6P [cytosol] | several | - | RC1_RS13725 | -
rxn05539_c0: oligopeptide-transporting ATPase | H2O [cytosol] + ATP [cytosol] + Cys-Gly [extracellular space] -> ADP [cytosol] + Phosphate [cytosol] + H+ [cytosol] + Cys-Gly [cytosol] | several | 3.6.3.23, 3.A.1.5.- | RC1_RS16135 or RC1_RS16120 or (RC1_RS10630 and RC1_RS10615 and RC1_RS10620 and RC1_RS10625 and RC1_RS13265 and RC1_RS10610 and RC1_RS04560) | -
rxn05466_c0: Ammonia transport via diffusion | NH3 [extracellular space] <-> NH3 [cytosol] | several | - | RC1_RS13120 | -
rxn05535_c0: oligopeptide-transporting ATPase | H2O [cytosol] + ATP [cytosol] + Gly-Met [extracellular space] -> ADP [cytosol] + Phosphate [cytosol] + H+ [cytosol] + Gly-Met [cytosol] | several | 3.6.3.23, 3.A.1.5.- | RC1_RS16135 or RC1_RS16120 or (RC1_RS10630 and RC1_RS10615 and RC1_RS10620 and RC1_RS10625 and RC1_RS13265 and RC1_RS10610 and RC1_RS04560) | -
rxn10113_c0: cytochrome oxidase bo3 (ubiquinol-8: 2.5 protons) | 0.5 O2 [cytosol] + 2.5 H+ [cytosol] + Ubiquinol-8 [cytosol] -> H2O [cytosol] + 2.5 H+ [extracellular space] + Ubiquinone-8 [cytosol] | several | - | (RC1_RS01965 and RC1_RS01970 and RC1_RS19295 and RC1_RS01340 and RC1_RS19300 and RC1_RS01345) or RC1_RS18820 or (RC1_RS02215 and RC1_RS16385 and RC1_RS16390 and RC1_RS11725) or RC1_RS19310 | -
rxn10162_c0: Hexadecanoate transport via proton symport | H+ [extracellular space] + Palmitate [extracellular space] <-> H+ [cytosol] + Palmitate [cytosol] | several | - | RC1_RS11900 | -
rxn05533_c0: oligopeptide-transporting ATPase | H2O [cytosol] + ATP [cytosol] + ala-L-asp-L [extracellular space] -> ADP [cytosol] + Phosphate [cytosol] + H+ [cytosol] + ala-L-asp-L [cytosol] | several | 3.6.3.23, 3.A.1.5.- | RC1_RS16135 or RC1_RS16120 or (RC1_RS10630 and RC1_RS10615 and RC1_RS10620 and RC1_RS10625 and RC1_RS13265 and RC1_RS10610 and RC1_RS04560) | -
rxn12850_c0: Gly-Phe ABC transporters | H2O [cytosol] + ATP [cytosol] + Gly-Phe [extracellular space] -> ADP [cytosol] + Phosphate [cytosol] + H+ [cytosol] + Gly-Phe [cytosol] | several | 3.A.1.5.- | RC1_RS16135 or RC1_RS16120 or (RC1_RS10630 and RC1_RS10615 and RC1_RS10620 and RC1_RS10625 and RC1_RS13265 and RC1_RS10610 and RC1_RS04560) | -
rxn12848_c0: Gly-Cys ABC transporters | H2O [cytosol] + ATP [cytosol] + Gly-Cys [extracellular space] -> ADP [cytosol] + Phosphate [cytosol] + H+ [cytosol] + Gly-Cys [cytosol] | several | 3.A.1.5.- | RC1_RS16135 or RC1_RS16120 or (RC1_RS10630 and RC1_RS10615 and RC1_RS10620 and RC1_RS10625 and RC1_RS13265 and RC1_RS10610 and RC1_RS04560) | -
rxn05547_c0: oligopeptide-transporting ATPase | H2O [cytosol] + ATP [cytosol] + Gly-Gln [extracellular space] -> ADP [cytosol] + Phosphate [cytosol] + H+ [cytosol] + Gly-Gln [cytosol] | several | 3.6.3.23, 3.A.1.5.- | RC1_RS16135 or RC1_RS16120 or (RC1_RS10630 and RC1_RS10615 and RC1_RS10620 and RC1_RS10625 and RC1_RS13265 and RC1_RS10610 and RC1_RS04560) | -
rxn05515_c0: ATP phosphohydrolase (vitamin B12-importing) | H2O [cytosol] + ATP [cytosol] + Vitamin B12r [extracellular space] -> ADP [cytosol] + Phosphate [cytosol] + H+ [cytosol] + Vitamin B12r [cytosol] | several | 3.6.3.33 | RC1_RS18520 and RC1_RS17895 and RC1_RS01475 and RC1_RS01470 and RC1_RS18525 and RC1_RS03130 and RC1_RS01465 and RC1_RS20420 and RC1_RS03135 and RC1_RS18530 and RC1_RS17890 and RC1_RS03140 | -
rxn05312_c0: Inorganic phosphate transporter | Phosphate [cytosol] + H+ [cytosol] -> Phosphate [extracellular space] + H+ [extracellular space] | several | 2.A.20.-.- | RC1_RS00910 | -
rxn05315_c0: ZN2t4 | Zn2+ [cytosol] + H+ [extracellular space] + K+ [extracellular space] <-> Zn2+ [extracellular space] + H+ [cytosol] + K+ [cytosol] | several | - | RC1_RS00635 and RC1_RS18375 and RC1_RS14470 | -
rxn12851_c0: Gly-Try ABC transporters | H2O [cytosol] + ATP [cytosol] + Gly-Tyr [extracellular space] -> ADP [cytosol] + Phosphate [cytosol] + H+ [cytosol] + Gly-Tyr [cytosol] | several | 3.A.1.5.- | RC1_RS16135 or RC1_RS16120 or (RC1_RS10630 and RC1_RS10615 and RC1_RS10620 and RC1_RS10625 and RC1_RS13265 and RC1_RS10610 and RC1_RS04560) | -
rxn10163_c0: Tetradecanoate transport via proton symport | H+ [extracellular space] + Myristic acid [extracellular space] <-> H+ [cytosol] + Myristic acid [cytosol] | several | - | RC1_RS11900 | -
rxn10474_c0: cobalt transport in/out via permease (no H+) | Co2+ [cytosol] <-> Co2+ [extracellular space] | several | - | RC1_RS16535 and RC1_RS13750 | -
rxn05613_c0: L-methionine S-oxide transport via ABC system | H2O [cytosol] + ATP [cytosol] + L-Methionine S-oxide [extracellular space] -> ADP [cytosol] + Phosphate [cytosol] + H+ [cytosol] + L-Methionine S-oxide [cytosol] | several | - | RC1_RS16060 and RC1_RS16050 | -
rxn05544_c0: oligopeptide-transporting ATPase | H2O [cytosol] + ATP [cytosol] + Ala-Leu [extracellular space] -> ADP [cytosol] + Phosphate [cytosol] + H+ [cytosol] + Ala-Leu [cytosol] | several | 3.6.3.23, 3.A.1.5.- | RC1_RS16135 or RC1_RS16120 or (RC1_RS10630 and RC1_RS10615 and RC1_RS10620 and RC1_RS10625 and RC1_RS13265 and RC1_RS10610 and RC1_RS04560) | -
rxn05517_c0: cadminum transport out via antiport | H+ [extracellular space] + K+ [extracellular space] + Cd2+ [cytosol] <-> H+ [cytosol] + K+ [cytosol] + Cd2+ [extracellular space] | several | - | RC1_RS00635 and RC1_RS18375 and RC1_RS14470 | -
rxn05537_c0: oligopeptide-transporting ATPase | H2O [cytosol] + ATP [cytosol] + gly-asp-L [extracellular space] -> ADP [cytosol] + Phosphate [cytosol] + H+ [cytosol] + gly-asp-L [cytosol] | several | 3.6.3.23 | RC1_RS16135 or RC1_RS16120 or (RC1_RS10630 and RC1_RS10615 and RC1_RS10620 and RC1_RS10625 and RC1_RS13265 and RC1_RS10610 and RC1_RS04560) | -
rxn05627_c0: nitrate transport in via proton symport | H+ [extracellular space] + Nitrate [extracellular space] <-> H+ [cytosol] + Nitrate [cytosol] | several | - | RC1_RS06310 | -
rxn05201_c0: Hypoxanthine ion-coupled transport | H+ [extracellular space] + HYXN [extracellular space] <-> H+ [cytosol] + HYXN [cytosol] | several | - | RC1_RS05825 | -
rxn05538_c0: Dipeptide transport via ABC system (gly-pro-L) | H2O [cytosol] + ATP [cytosol] + gly-pro-L [extracellular space] -> ADP [cytosol] + Phosphate [cytosol] + H+ [cytosol] + gly-pro-L [cytosol] | several | 3.A.1.5.- | RC1_RS16135 or RC1_RS16120 or (RC1_RS10630 and RC1_RS10615 and RC1_RS10620 and RC1_RS10625 and RC1_RS13265 and RC1_RS10610 and RC1_RS04560) | -
rxn10043_c0: cytochrome-c oxidase (H+/e- = 2) | 0.5 O2 [cytosol] + 6 H+ [cytosol] + 2 Cytochrome c2+ [cytosol] <-> H2O [cytosol] + 4 H+ [extracellular space] + 2 Cytochrome c3+ [cytosol] | several | 1.9.3.1 | RC1_RS17390 and RC1_RS17370 and RC1_RS03700 and RC1_RS03705 and RC1_RS17365 | -
rxn12849_c0: Gly-Leu ABC transporters | H2O [cytosol] + ATP [cytosol] + Gly-Leu [extracellular space] -> ADP [cytosol] + Phosphate [cytosol] + H+ [cytosol] + Gly-Leu [cytosol] | several | 3.A.1.5.- | RC1_RS16135 or RC1_RS16120 or (RC1_RS10630 and RC1_RS10615 and RC1_RS10620 and RC1_RS10625 and RC1_RS13265 and RC1_RS10610 and RC1_RS04560) | -
rxn05223_c0: Biotin ABC transporter | H2O [cytosol] + ATP [cytosol] + BIOT [extracellular space] -> ADP [cytosol] + Phosphate [cytosol] + H+ [cytosol] + BIOT [cytosol] | several | - | RC1_RS09410 | -
rxn05149_c0: ABC-type manganese permease complex | H2O [cytosol] + ATP [cytosol] + Mn2+ [extracellular space] -> ADP [cytosol] + Phosphate [cytosol] + Mn2+ [cytosol] + H+ [cytosol] | several | 3.6.3.35, 3.A.1.15.-, 7.2.2.c | RC1_RS11790 and RC1_RS11805 and RC1_RS11800 and RC1_RS11795 | -
rxn05468_c0: O2 transport via diffusion | O2 [extracellular space] <-> O2 [cytosol] | several | - | - | -
rxn05187_c0: Vitamin ABC transport | H2O [cytosol] + ATP [cytosol] + Vitamin B12 [extracellular space] -> ADP [cytosol] + Phosphate [cytosol] + H+ [cytosol] + Vitamin B12 [cytosol] | several | - | RC1_RS18520 and RC1_RS17895 and RC1_RS01475 and RC1_RS01470 and RC1_RS18525 and RC1_RS03130 and RC1_RS01465 and RC1_RS20420 and RC1_RS03135 and RC1_RS18530 and RC1_RS17890 and RC1_RS03140 | -
rxn05534_c0: Dipeptide transport via ABC system (gly-glu) | H2O [cytosol] + ATP [cytosol] + gly-glu-L [extracellular space] -> ADP [cytosol] + Phosphate [cytosol] + H+ [cytosol] + gly-glu-L [cytosol] | several | - | RC1_RS16135 or RC1_RS16120 or (RC1_RS10630 and RC1_RS10615 and RC1_RS10620 and RC1_RS10625 and RC1_RS13265 and RC1_RS10610 and RC1_RS04560) | -
rxn05540_c0: oligopeptide-transporting ATPase | H2O [cytosol] + ATP [cytosol] + Ala-Gln [extracellular space] -> ADP [cytosol] + Phosphate [cytosol] + H+ [cytosol] + Ala-Gln [cytosol] | several | 3.6.3.23, 3.A.1.5.- | RC1_RS16135 or RC1_RS16120 or (RC1_RS10630 and RC1_RS10615 and RC1_RS10620 and RC1_RS10625 and RC1_RS13265 and RC1_RS10610 and RC1_RS04560) | -
rxn05536_c0: Dipeptide transport via ABC system (met-ala) | H2O [cytosol] + ATP [cytosol] + met-L-ala-L [extracellular space] -> ADP [cytosol] + Phosphate [cytosol] + H+ [cytosol] + met-L-ala-L [cytosol] | several | 3.A.1.5.- | RC1_RS16135 or RC1_RS16120 or (RC1_RS10630 and RC1_RS10615 and RC1_RS10620 and RC1_RS10625 and RC1_RS13265 and RC1_RS10610 and RC1_RS04560) | -
rxn05546_c0: Dipeptide transport via ABC system (gly-asn) | H2O [cytosol] + ATP [cytosol] + gly-asn-L [extracellular space] -> ADP [cytosol] + Phosphate [cytosol] + H+ [cytosol] + gly-asn-L [cytosol] | several | 3.A.1.5.- | RC1_RS16135 or RC1_RS16120 or (RC1_RS10630 and RC1_RS10615 and RC1_RS10620 and RC1_RS10625 and RC1_RS13265 and RC1_RS10610 and RC1_RS04560) | -
rxn10161_c0: Octadecanoate transport via proton symport | H+ [extracellular space] + ocdca [extracellular space] <-> H+ [cytosol] + ocdca [cytosol] | several | - | RC1_RS11900 | -
rxn05543_c0: oligopeptide-transporting ATPase | H2O [cytosol] + ATP [cytosol] + Ala-His [extracellular space] -> ADP [cytosol] + Phosphate [cytosol] + H+ [cytosol] + Ala-His [cytosol] | several | 3.6.3.23, 3.A.1.5.- | RC1_RS16135 or RC1_RS16120 or (RC1_RS10630 and RC1_RS10615 and RC1_RS10620 and RC1_RS10625 and RC1_RS13265 and RC1_RS10610 and RC1_RS04560) | -
rxn05467_c0: CO2 transporter via diffusion | CO2 [extracellular space] <-> CO2 [cytosol] | several | - | - | -
rxn10473_c0: chlorideion transport out via diffusion | Cl- [extracellular space] -> Cl- [cytosol] | several | - | - | -
rxn12376_c0: transport of 4-hydroxybenzyl alcohol [extraorganism-cytosol](passive) | 4-Hydroxy-benzylalcohol [cytosol] -> 4-Hydroxy-benzylalcohol [extracellular space] | several | - | - | -
rxn10481_c0: Copper transport via ABC system | H2O [cytosol] + ATP [cytosol] + Cu2+ [extracellular space] -> ADP [cytosol] + Phosphate [cytosol] + Cu2+ [cytosol] + H+ [cytosol] | several | - | RC1_RS06085 | -
rxn05528_c0: Copper-transporting ATPase | H2O [cytosol] + ATP [cytosol] + Cu2+ [cytosol] -> ADP [cytosol] + Phosphate [cytosol] + Cu2+ [extracellular space] + H+ [cytosol] | several | 3.6.3.-, 3.6.3.4, 3.A.3.-.- | RC1_RS06085 | -
rxn10571_c0: Mg2+-importing ATPase | H2O [cytosol] + ATP [cytosol] + Mg [extracellular space] -> ADP [cytosol] + Phosphate [cytosol] + H+ [cytosol] + Mg [cytosol] | several | 3.6.3.2, 7.2.2.m | - | -
rxn05616_c0: magnesium transport in/out via permease (no H+) | Mg [cytosol] <-> Mg [extracellular space] | several | 1.A.35.-.- | RC1_RS16535 and RC1_RS13750 | -